Model Exported from COBRA Toolbox (emilpaulitz/PCM): IMP synthesis
Organism: an organism or community that the file does not name
6 reactions and 4 genes.

1. AICAR transformylase (AICARTf_h), EC 2.1.2.3
   10-Formyltetrahydrofolate + 5-amino-1-(5-phospho-D-ribosyl)imidazole-4-carboxamide => 5,6,7,8-Tetrahydrofolate + 5-Formamidoimidazole-4-carboxamide ribotide  (chloroplast)

2. FGAM_L-glutamate amido-ligase (FGAMAL_h), EC 6.3.5.3
   H2O, water + Adenosine 5-triphosphate + Glutamine + 5-phosphoribosyl-formylglycinamide => Adenosine 5-diphosphate + Orthophosphate + Glutamate + H+, proton + 5-phosphoribosyl-N-formyl glycineamidine  (chloroplast)

3. 2-Formamido-5-phospo-ribosyl acetamide cyclo-ligase (FPAL_h), EC 6.3.3.1
   Adenosine 5-triphosphate + 5-phosphoribosyl-N-formyl glycineamidine => Adenosine 5-diphosphate + Orthophosphate + H+, proton + 5-Aminoimidazole ribonucleotide  (chloroplast)
   Genes: GH714_022776 or lcl_JAAGAX010000009.1_prot_KAF2304756.1_89

4. PIMCAR carboxy-lyase (PIMCARCL_h), EC 4.1.1.21
   CO2, carbon dioxide + 5-Aminoimidazole ribonucleotide => H+, proton + 5-amino-1-(5-phosphonato-D-ribosyl)imidazolium-4-carboxylate  (chloroplast)

5. SAICAR synthetase (SAICARS_h), EC 6.3.2.6
   Adenosine 5-triphosphate + Aspartate + 5-amino-1-(5-phosphonato-D-ribosyl)imidazolium-4-carboxylate => Adenosine 5-diphosphate + Orthophosphate + 2 H+, proton + (2S)-2-[5-amino-1-(5-O-phosphonato-beta-D-ribosyl)imidazole-4-carboxamido]succinate  (chloroplast)
   Genes: GH714_003006

6. PRAM_GAR lygase (PRAGL_h), EC 6.3.4.13
   Adenosine 5-triphosphate + Glycine + 5-phospho-beta-D-ribosylaminium => Adenosine 5-diphosphate + Orthophosphate + H+, proton + 5-phosphoribosylglycineamide  (chloroplast)
   Genes: GH714_005614

Genes: GH714_022776, lcl_JAAGAX010000009.1_prot_KAF2304756.1_89, GH714_005614, GH714_003006